A KEGG organism pathway
Organism: Streptococcus sp. KHUD_010 (Prokaryotes > Bacteria > Bacilli > Streptococcus)
The steps and any description are KEGG's general ones. This genome's genes are matched to them by orthology.
Only part of this genome's gene assignments is listed here.

Reactions:
trans-3-Chloro-2-propene-1-ol => trans-3-Chloroallyl aldehyde. trans-3-Chloro-2-propene-1-ol + NAD+ <=> trans-3-Chloroallyl aldehyde + NADH + H+ (R05233, EC 1.1.1.1). Catalysed by acetaldehyde dehydrogenase / alcohol dehydrogenase: adhE (ABKA15_08890).
cis-3-Chloro-2-propene-1-ol => cis-3-Chloroallyl aldehyde. cis-3-Chloro-2-propene-1-ol + NAD+ <=> cis-3-Chloroallyl aldehyde + NADH + H+ (R05234, EC 1.1.1.1). Catalysed by acetaldehyde dehydrogenase / alcohol dehydrogenase: adhE.

The pathway described above: Chloroalkane and chloroalkene degradation - Streptococcus sp. KHUD_010
KEGG pathway stkh00625
Class: Metabolism > Xenobiotics biodegradation and metabolism
